One subsystem of Model Exported from COBRA Toolbox (ashi198/GSMM_internship), a genome-scale metabolic model of an organism or community that the file does not name: 4 reactions and 4 genes.
The model file names no subsystems; reactions are grouped by the subsystem or pathway that their identifiers have in BiGG, VMH, KEGG or MetaCyc, so a group may be only a fragment of its pathway.

1. phosphatidylcholine 2-acylhydrolase
   H2O + Phosphatidylcholine <=> Arachidonate + 1-Acyl-sn-glycero-3-phosphocholine  (unknownCompartment1)
   Genes: COBRAProtein364
   Note: Included by getKEGGModelForOrganism (using HMMs)

2. (5-Glutamyl)-peptide:amino-acid 5-glutamyltransferase
   Amino acid + Leukotriene C4 <=> 5-L-Glutamyl amino acid + Leukotriene D4  (unknownCompartment1)
   Genes: COBRAProtein220 or COBRAProtein221
   Note: Included by getKEGGModelForOrganism (using HMMs)

3. Glutathione: 5-HPETE oxidoreductase
   2 Glutathione + 5(S)-HPETE => H2O + Glutathione disulfide + 5(S)-HETE  (unknownCompartment1)
   Genes: COBRAProtein159
   Note: Included by getKEGGModelForOrganism (using HMMs)

4. Glutathione: 15-HPETE oxidoreductase
   2 Glutathione + 15(S)-HPETE => H2O + Glutathione disulfide + (15S)-15-Hydroxy-5,8,11-cis-13-trans-eicosatetraenoate  (unknownCompartment1)
   Genes: COBRAProtein159
   Note: Included by getKEGGModelForOrganism (using HMMs)

Subsystem: Arachidonic acid metabolism